# Cardiolipin Biosynthesis CL(16:0/22:0/24:0/a-25:0) (SMP0207812)

Organism: Homo sapiens
Category: Metabolite Pathway / Metabolic

## Description
Cardiolipin (CL) is an important component of the inner mitochondrial membrane where it constitutes about 20% of the total lipid composition. It is essential for the optimal function of numerous enzymes that are involved in mitochondrial energy metabolism (Wikipedia). Cardiolipin biosynthesis occurs mainly in the mitochondria, but there also exists an alternative synthesis route for CDP-diacylglycerol that takes place in the endoplasmic reticulum. This second route may supplement this pathway. All membrane-localized enzymes are coloured dark green in the image. First, dihydroxyacetone phosphate (or glycerone phosphate) from glycolysis is used by the cytosolic enzyme glycerol-3-phosphate dehydrogenase [NAD(+)] to synthesize sn-glycerol 3-phosphate. Second, the mitochondrial outer membrane enzyme glycerol-3-phosphate acyltransferase esterifies an acyl-group to the sn-1 position of sn-glycerol 3-phosphate to form 1-acyl-sn-glycerol 3-phosphate (lysophosphatidic acid or LPA). Third, the enzyme 1-acyl-sn-glycerol-3-phosphate acyltransferase converts LPA into phosphatidic acid (PA or 1,2-diacyl-sn-glycerol 3-phosphate) by esterifying an acyl-group to the sn-2 position of the glycerol backbone. PA is then transferred to the inner mitochondrial membrane to continue cardiolipin synthesis. Fourth, magnesium-dependent phosphatidate cytidylyltransferase catalyzes the conversion of PA into CDP-diacylglycerol. Fifth, CDP-diacylglycerol--glycerol-3-phosphate 3-phosphatidyltransferase synthesizes phosphatidylglycerophosphate (PGP). Sixth, phosphatidylglycerophosphatase and protein-tyrosine phosphatase dephosphorylates PGP to form phosphatidylglycerol (PG). Last, cardiolipin synthase catalyzes the synthesis of cardiolipin by transferring a phosphatidyl group from a second CDP-diacylglycerol to PG. It requires a divalent metal cation cofactor.

## References
PMID 16678169, PMID 21173190, PMID 22409430, PMID 18238778, PMID 16460752, PMID 24549054, PMID 7772607, PMID 14702039, PMID 17974005